One subsystem of Brevundimonas-naejangsanensis (paromita98/RECONSTRUCTION-OF-GENOME-SCALE-METABOLIC-MODEL), a genome-scale metabolic model of Brevundimonas naejangsanensis: 5 reactions and 1 gene.

- O2 + L-Tryptophan -> N-Formylkynurenine in the cytosol. L-tryptophan:oxygen 2,3-oxidoreductase (decyclizing) (EC 1.13.11.11, 1.13.11.52), encoded by NZ_CP032707_1_1441919_1442695.
- O2 + 5-Hydroxy-L-tryptophan -> 5-Hydroxy-N-formylkynurenine in the cytosol. 5-hydroxy-L-tryptophan:oxygen 2,3-dioxygenase (indole-decyclizing) (EC 1.13.11.11, 1.13.11.52), encoded by NZ_CP032707_1_1441919_1442695.
- O2 + Serotonin -> Formyl-5-hydroxykynurenamine in the cytosol. 5-hydroxytryptamine:oxygen 2,3-dioxygenase (indole-decyclizing) (EC 1.13.11.11, 1.13.11.52), encoded by NZ_CP032707_1_1441919_1442695.
- O2 + Melatonin -> Formyl-N-acetyl-5-methoxykynurenamine in the cytosol. melatonin:oxygen 2,3-dioxygenase (indole-decyclizing) (EC 1.13.11.11, 1.13.11.52), encoded by NZ_CP032707_1_1441919_1442695.
- O2 + D-Tryptophan -> N-Formyl-D-kynurenine in the cytosol. D-tryptophan:oxygen 2,3-oxidoreductase (decyclizing) (EC 1.13.11.11, 1.13.11.52), encoded by NZ_CP032707_1_1441919_1442695.

Subsystem: L-tryptophan degradation I (via anthranilate)